Purine catabolism in Moraxella catarrhalis 25240
Subsystem of AGORA2 Moraxella catarrhalis 25240, a genome-scale metabolic model of Moraxella catarrhalis 25240, version 2.01. It holds 3 reactions and 4 genes.
Reactions are grouped by the subsystem they have in other AGORA2 strains.

reaction | equation | compartment | EC | gene rule | PMID
5aizc decarboxylase | 5-amino-1-(5-phospho-D-ribosyl)imidazole-4-carboxylate + H+ => 5-amino-1-(5-phospho-D-ribosyl)imidazole + CO2 | cytoplasm | 4.1.1.21 | (Moraxella_catarrhalis_25240__.RAST.CDS.1661 and Moraxella_catarrhalis_25240__.RAST.CDS.1660) or Moraxella_catarrhalis_25240__.RAST.CDS.1661 or Moraxella_catarrhalis_25240__.RAST.CDS.1660 | -
5-Nucleotidase (IMP) | H2O + IMP => Inosine + phosphate | cytoplasm | 3.1.3.5, 3.1.3.99 | Moraxella_catarrhalis_25240__.RAST.CDS.1763 | -
Xanthine phosphoribosyltransferase, reversible | Diphosphate + Xanthosine 5-phosphate <=> 5-Phospho-alpha-D-ribose 1-diphosphate + Xanthine | cytoplasm | 2.4.2.22, 2.4.2.8 | Moraxella_catarrhalis_25240__.RAST.CDS.1612 | -